bin27_SPAdes_re-assembly_contigs.fa_assembly.RAST.mdl (vicru93/Community-scale-metabolic-modelling-in-AD): tetrahydromethanopterin biosynthesis
Organism: an organism or community that the file does not name
3 reactions and 4 genes.
The model file names no subsystems; reactions are grouped by the subsystem or pathway that their identifiers have in BiGG, VMH, KEGG or MetaCyc, so a group may be only a fragment of its pathway.

1. [c0], EC 1.5.99.15
   H4MPT + an oxidized electron carrier <=> 7,8-Dihydromethanopterin + A(H2)  (cytosol)
   Genes: bin27_SPAdes_re-assembly_contigs.fa_assembly.RAST.CDS.2471

2. [c0], EC 4.3.2.-
   4-(beta-D-ribofuranosyl)-N-succinylaminobenzene 5'-phosphate <=> Fumarate + (1S)-1-(4-aminophenyl)-1,4-anhydro-5-O-phosphonato-D-ribitol  (cytosol)
   Genes: bin27_SPAdes_re-assembly_contigs.fa_assembly.RAST.CDS.2092

3. [c0]
   (1S)-1-(4-aminophenyl)-1,4-anhydro-5-O-phosphonato-D-ribitol + [1-(2-amino-7-methyl-4-oxo-7,8-dihydro-3H-pteridin-6-yl)]ethyl diphosphate => PPi + [1-(2-amino-7-methyl-4-oxo-7,8-dihydro-3H-pteridin-6-yl)]ethyl-4-(beta-D-ribofuranosyl)aminobenzene 5'-phosphate  (cytosol)
   Genes: bin27_SPAdes_re-assembly_contigs.fa_assembly.RAST.CDS.2299 and bin27_SPAdes_re-assembly_contigs.fa_assembly.RAST.CDS.2299_mRNA

Genes: bin27_SPAdes_re-assembly_contigs.fa_assembly.RAST.CDS.2471, bin27_SPAdes_re-assembly_contigs.fa_assembly.RAST.CDS.2299, bin27_SPAdes_re-assembly_contigs.fa_assembly.RAST.CDS.2299_mRNA, bin27_SPAdes_re-assembly_contigs.fa_assembly.RAST.CDS.2092